A KEGG organism pathway
Organism: Alkalimarinus alittae (Prokaryotes > Bacteria > other Gammaproteobacteria > Alkalimarinus)
Projected from a reference pathway through KEGG orthologs, so not all of it need apply to this organism.

## Reaction sequence 1
(1) Oxaloacetate + Acetyl-CoA => Citrate. Citrate + CoA <=> Acetyl-CoA + H2O + Oxaloacetate (R00351, EC 2.3.3.1, 2.3.3.5). Catalysed by citrate synthase: gltA (NKI27_08390); 2-methylcitrate synthase: prpC (NKI27_13325).
(2) Citrate => Isocitrate. Citrate <=> cis-Aconitate + H2O (R01325, EC 4.2.1.3). Catalysed by aconitate hydratase 2 / 2-methylisocitrate dehydratase: NKI27_11350; aconitate hydratase A / 2-methylisocitrate dehydratase: acnA (NKI27_06125). Then: Isocitrate <=> cis-Aconitate + H2O (R01900, EC 4.2.1.3). Catalysed by aconitate hydratase 2 / 2-methylisocitrate dehydratase: NKI27_11350; aconitate hydratase A / 2-methylisocitrate dehydratase: acnA. Alternatively: Citrate <=> Isocitrate (R01324, EC 4.2.1.3). Catalysed by aconitate hydratase 2 / 2-methylisocitrate dehydratase: NKI27_11350; aconitate hydratase A / 2-methylisocitrate dehydratase: acnA.
(3) Isocitrate => 2-Oxoglutarate. Isocitrate + NADP+ <=> Oxalosuccinate + NADPH + H+ (R01899, EC 1.1.1.42). Catalysed by isocitrate dehydrogenase: NKI27_15655. Then: Oxalosuccinate <=> 2-Oxoglutarate + CO2 (R00268, EC 1.1.1.42). Catalysed by isocitrate dehydrogenase: NKI27_15655. Alternatively: Isocitrate + NADP+ <=> 2-Oxoglutarate + CO2 + NADPH + H+ (R00267, EC 1.1.1.42). Catalysed by isocitrate dehydrogenase: NKI27_15655.

## Reaction sequence 2
(1) L-Glutamate => N-Acetyl-L-glutamate. Acetyl-CoA + L-Glutamate <=> CoA + N-Acetyl-L-glutamate (R00259, EC 2.3.1.1). Catalysed by glutamate N-acetyltransferase / amino-acid N-acetyltransferase: argJ (NKI27_15990); amino-acid N-acetyltransferase: argA (NKI27_16915).
(2) N-Acetyl-L-glutamate => N-Acetyl-L-glutamate 5-phosphate. ATP + N-Acetyl-L-glutamate <=> ADP + N-Acetyl-L-glutamate 5-phosphate (R02649, EC 2.7.2.8). Catalysed by acetylglutamate kinase: argB (NKI27_16935).
(3) N-Acetyl-L-glutamate 5-phosphate => N-Acetyl-L-glutamate 5-semialdehyde. N-Acetyl-L-glutamate 5-semialdehyde + Orthophosphate + NADP+ <=> N-Acetyl-L-glutamate 5-phosphate + NADPH + H+ (R03443, EC 1.2.1.38). Catalysed by N-acetyl-gamma-glutamyl-phosphate reductase: argC (NKI27_17695).
(4) N-Acetyl-L-glutamate 5-semialdehyde => N-Acetylornithine. N-Acetylornithine + 2-Oxoglutarate <=> N-Acetyl-L-glutamate 5-semialdehyde + L-Glutamate (R02283, EC 2.6.1.11). Catalysed by acetylornithine/N-succinyldiaminopimelate aminotransferase: NKI27_04455, NKI27_14450.
(5) N-Acetylornithine => L-Ornithine. N-Acetylornithine + H2O <=> Acetate + L-Ornithine (R00669, EC 3.5.1.16). Catalysed by acetylornithine deacetylase: argE (NKI27_16920). Alternatively: N-Acetylornithine + L-Glutamate <=> L-Ornithine + N-Acetyl-L-glutamate (R02282, EC 2.3.1.35). Catalysed by glutamate N-acetyltransferase / amino-acid N-acetyltransferase: argJ.

## Reaction sequence 3
(1) 3-Methyl-2-oxobutanoic acid + Acetyl-CoA => alpha-Isopropylmalate. alpha-Isopropylmalate + CoA <=> Acetyl-CoA + 3-Methyl-2-oxobutanoic acid + H2O (R01213, EC 2.3.3.13). Catalysed by 2-isopropylmalate synthase: NKI27_16180, leuA (NKI27_18750).
(2) alpha-Isopropylmalate => (2R,3S)-3-Isopropylmalate. alpha-Isopropylmalate <=> 2-Isopropylmaleate + H2O (R03968, EC 4.2.1.33). Catalysed by 3-isopropylmalate/(R)-2-methylmalate dehydratase large subunit: leuC (NKI27_08975); 3-isopropylmalate/(R)-2-methylmalate dehydratase small subunit: leuD (NKI27_08980). Then: (2R,3S)-3-Isopropylmalate <=> 2-Isopropylmaleate + H2O (R04001, EC 4.2.1.33). Catalysed by 3-isopropylmalate/(R)-2-methylmalate dehydratase large subunit: leuC; 3-isopropylmalate/(R)-2-methylmalate dehydratase small subunit: leuD.
(3) (2R,3S)-3-Isopropylmalate => 4-Methyl-2-oxopentanoate. (2R,3S)-3-Isopropylmalate + NAD+ <=> (2S)-2-Isopropyl-3-oxosuccinate + NADH + H+ (R04426, EC 1.1.1.85). Catalysed by 3-isopropylmalate dehydrogenase: leuB (NKI27_08985). Then: 4-Methyl-2-oxopentanoate + CO2 <=> (2S)-2-Isopropyl-3-oxosuccinate (R01652). Non-enzymatic.

## Reaction sequence 4
(1) L-Aspartate => 4-Phospho-L-aspartate. ATP + L-Aspartate <=> ADP + 4-Phospho-L-aspartate (R00480, EC 2.7.2.4). Catalysed by aspartate kinase: NKI27_12970, NKI27_17330.
(2) 4-Phospho-L-aspartate => L-Aspartate 4-semialdehyde. L-Aspartate 4-semialdehyde + Orthophosphate + NADP+ <=> 4-Phospho-L-aspartate + NADPH + H+ (R02291, EC 1.2.1.11). Catalysed by aspartate-semialdehyde dehydrogenase: asd (NKI27_08990).
(3) L-Aspartate 4-semialdehyde => L-2,4-Diaminobutanoate. L-Glutamate + L-Aspartate 4-semialdehyde <=> 2-Oxoglutarate + L-2,4-Diaminobutanoate (R06977, EC 2.6.1.76). Catalysed by diaminobutyrate-2-oxoglutarate transaminase: ectB (NKI27_17315).
(4) L-2,4-Diaminobutanoate => N(gamma)-Acetyldiaminobutyrate. L-2,4-Diaminobutanoate + Acetyl-CoA <=> N(gamma)-Acetyldiaminobutyrate + CoA (R06978, EC 2.3.1.178). Catalysed by L-2,4-diaminobutyric acid acetyltransferase: ectA (NKI27_17310).
(5) N(gamma)-Acetyldiaminobutyrate => Ectoine. N(gamma)-Acetyldiaminobutyrate <=> H2O + Ectoine (R06979, EC 4.2.1.108). Catalysed by L-ectoine synthase: NKI27_17325.

## Reaction sequence 5 (genes listed for only part of it)
(1) Pyruvate => (S)-2-Acetolactate. (S)-2-Acetolactate + CO2 <=> 2 Pyruvate (R00226, EC 2.2.1.6). Catalysed by acetolactate synthase I/II/III large subunit: NKI27_03500, NKI27_16215, ilvG (NKI27_18890); acetolactate synthase I/III small subunit: ilvN (NKI27_16210).
(2) (S)-2-Acetolactate <=> 3-Hydroxy-3-methyl-2-oxobutanoic acid (R05071, EC 1.1.1.86). Catalysed by ketol-acid reductoisomerase: ilvC (NKI27_16740).
(3) 3-Hydroxy-3-methyl-2-oxobutanoic acid => (R)-2,3-Dihydroxy-3-methylbutanoate. (R)-2,3-Dihydroxy-3-methylbutanoate + NADP+ <=> 3-Hydroxy-3-methyl-2-oxobutanoic acid + NADPH + H+ (R04440, EC 1.1.1.86). Catalysed by ketol-acid reductoisomerase: ilvC.
- Alternative to steps 2-3: (S)-2-Acetolactate => (R)-2,3-Dihydroxy-3-methylbutanoate. (R)-2,3-Dihydroxy-3-methylbutanoate + NADP+ <=> (S)-2-Acetolactate + NADPH + H+ (R04439, EC 1.1.1.86). Catalysed by ketol-acid reductoisomerase: ilvC.
(4) (R)-2,3-Dihydroxy-3-methylbutanoate => 3-Methyl-2-oxobutanoic acid. (R)-2,3-Dihydroxy-3-methylbutanoate <=> 3-Methyl-2-oxobutanoic acid + H2O (R04441, EC 4.2.1.9). Catalysed by dihydroxy-acid dehydratase: ilvD (NKI27_15905).
(5) 3-Methyl-2-oxobutanoic acid <=> L-Valine. Reaction R01214. No gene is listed for this step.
(6) New starting compound: 2-Oxobutanoate => (S)-2-Aceto-2-hydroxybutanoate. Pyruvate + 2-Oxobutanoate <=> (S)-2-Aceto-2-hydroxybutanoate + CO2 (R08648, EC 2.2.1.6). Catalysed by acetolactate synthase I/II/III large subunit: NKI27_03500, NKI27_16215, ilvG; acetolactate synthase I/III small subunit: ilvN.
(7) (S)-2-Aceto-2-hydroxybutanoate <=> (R)-3-Hydroxy-3-methyl-2-oxopentanoate (R05069, EC 1.1.1.86). Catalysed by ketol-acid reductoisomerase: ilvC.
(8) (R)-3-Hydroxy-3-methyl-2-oxopentanoate => (R)-2,3-Dihydroxy-3-methylpentanoate. (R)-2,3-Dihydroxy-3-methylpentanoate + NADP+ <=> (R)-3-Hydroxy-3-methyl-2-oxopentanoate + NADPH + H+ (R05068, EC 1.1.1.86). Catalysed by ketol-acid reductoisomerase: ilvC.
(9) (R)-2,3-Dihydroxy-3-methylpentanoate => (S)-3-Methyl-2-oxopentanoic acid. (R)-2,3-Dihydroxy-3-methylpentanoate <=> (S)-3-Methyl-2-oxopentanoic acid + H2O (R05070, EC 4.2.1.9). Catalysed by dihydroxy-acid dehydratase: ilvD.
(10) (S)-3-Methyl-2-oxopentanoic acid <=> L-Isoleucine. Reaction R02199. No gene is listed for this step.

## Reaction sequence 6 (genes listed for only part of it)
(1) Pyruvate => (R)-2-Methylmalate. Reaction R07399. No gene is listed for this step.
(2) (R)-2-Methylmalate => 2-Methylmaleate. (R)-2-Methylmalate <=> 2-Methylmaleate + H2O (R03896, EC 4.2.1.35). Catalysed by 3-isopropylmalate/(R)-2-methylmalate dehydratase large subunit: leuC; 3-isopropylmalate/(R)-2-methylmalate dehydratase small subunit: leuD.
(3) 2-Methylmaleate => D-erythro-3-Methylmalate. 2-Methylmaleate + H2O <=> D-erythro-3-Methylmalate (R03898, EC 4.2.1.35). Catalysed by 3-isopropylmalate/(R)-2-methylmalate dehydratase large subunit: leuC; 3-isopropylmalate/(R)-2-methylmalate dehydratase small subunit: leuD.
(4) D-erythro-3-Methylmalate => 2-Oxobutanoate. 2-Oxobutanoate + CO2 + NADH + H+ <=> D-erythro-3-Methylmalate + NAD+ (R00994, EC 1.1.1.85). Catalysed by 3-isopropylmalate dehydrogenase: leuB.

## Further reactions
- 2-Oxoglutarate <=> L-Glutamate. L-Alanine + 2-Oxoglutarate <=> Pyruvate + L-Glutamate (R00258, EC 2.6.1.2). Catalysed by alanine-synthesizing transaminase: NKI27_11095.
- Links 2-Oxoglutarate + L-Phenylalanine and L-Glutamate + Phenylpyruvate. L-Phenylalanine + 2-Oxoglutarate <=> Phenylpyruvate + L-Glutamate (R00694, EC 2.6.1.1). Catalysed by aspartate aminotransferase: NKI27_12370.
- Links 2-Oxoglutarate + L-Tyrosine and L-Glutamate + 3-(4-Hydroxyphenyl)pyruvate. L-Tyrosine + 2-Oxoglutarate <=> 3-(4-Hydroxyphenyl)pyruvate + L-Glutamate (R00734, EC 2.6.1.1). Catalysed by aspartate aminotransferase: NKI27_12370.
- 2-Oxoglutarate => Succinyl-CoA. 2-Oxoglutarate + CoA + NAD+ <=> Succinyl-CoA + CO2 + NADH + H+ (R08549, EC 1.2.1.105). Catalysed by 2-oxoglutarate dehydrogenase E1 component: NKI27_08415; dihydrolipoyl dehydrogenase: NKI27_02795, lpdA (NKI27_08425); 2-oxoglutarate dehydrogenase E2 component (dihydrolipoamide succinyltransferase): odhB (NKI27_08420).
- 2-Oxoadipate => Glutaryl-CoA. 2-Oxoadipate + CoA + NAD+ <=> Glutaryl-CoA + CO2 + NADH + H+ (R01933, EC 1.2.1.-). Catalysed by dihydrolipoyl dehydrogenase: NKI27_02795, lpdA; 2-oxoglutarate dehydrogenase E2 component (dihydrolipoamide succinyltransferase): odhB.
- 2-Oxoadipate <=> L-2-Aminoadipate. L-2-Aminoadipate + 2-Oxoglutarate <=> 2-Oxoadipate + L-Glutamate (R01939, EC 2.6.1.39). Catalysed by 2-aminoadipate transaminase: NKI27_14545.
- Pyruvate => Acetyl-CoA. Pyruvate + CoA + NAD+ <=> Acetyl-CoA + CO2 + NADH + H+ (R00209, EC 1.2.1.104). Catalysed by pyruvate dehydrogenase E1 component: aceE (NKI27_03735); dihydrolipoyl dehydrogenase: NKI27_02795, lpdA; pyruvate dehydrogenase E2 component (dihydrolipoyllysine-residue acetyltransferase): aceF (NKI27_03740).
- 3-Methyl-2-oxobutanoic acid => 2-Methylpropanoyl-CoA. 3-Methyl-2-oxobutanoic acid + CoA + NAD+ <=> 2-Methylpropanoyl-CoA + CO2 + NADH + H+ (R01210, EC 1.2.1.25). Catalysed by 2-oxoisovalerate dehydrogenase E1 component subunit alpha: pdhA (NKI27_01660); 2-oxoisovalerate dehydrogenase E1 component subunit beta: NKI27_01655; dihydrolipoyl dehydrogenase: NKI27_02795, lpdA; 2-oxoisovalerate dehydrogenase E2 component (dihydrolipoyl transacylase): NKI27_01650.
- (S)-3-Methyl-2-oxopentanoic acid => (S)-2-Methylbutanoyl-CoA. (S)-3-Methyl-2-oxopentanoic acid + CoA + NAD+ <=> (S)-2-Methylbutanoyl-CoA + CO2 + NADH + H+ (R03171, EC 1.2.1.25). Catalysed by 2-oxoisovalerate dehydrogenase E1 component subunit alpha: pdhA; 2-oxoisovalerate dehydrogenase E1 component subunit beta: NKI27_01655; dihydrolipoyl dehydrogenase: NKI27_02795, lpdA; 2-oxoisovalerate dehydrogenase E2 component (dihydrolipoyl transacylase): NKI27_01650.
- Oxaloacetate <=> L-Aspartate. L-Aspartate + 2-Oxoglutarate <=> Oxaloacetate + L-Glutamate (R00355, EC 2.6.1.1). Catalysed by aspartate aminotransferase: NKI27_12370.
- alpha-Isopropylmalate => (2R,3S)-3-Isopropylmalate. (2R,3S)-3-Isopropylmalate <=> alpha-Isopropylmalate (R10170, EC 4.2.1.33). Catalysed by 3-isopropylmalate/(R)-2-methylmalate dehydratase large subunit: leuC; 3-isopropylmalate/(R)-2-methylmalate dehydratase small subunit: leuD.
- (2R,3S)-3-Isopropylmalate => 4-Methyl-2-oxopentanoate. (2R,3S)-3-Isopropylmalate + NAD+ <=> 4-Methyl-2-oxopentanoate + CO2 + NADH + H+ (R10052, EC 1.1.1.85). Catalysed by 3-isopropylmalate dehydrogenase: leuB.
- 4-Methyl-2-oxopentanoate => 3-Methylbutanoyl-CoA. 4-Methyl-2-oxopentanoate + CoA + NAD+ <=> 3-Methylbutanoyl-CoA + CO2 + NADH + H+ (R01651, EC 1.2.1.25). Catalysed by 2-oxoisovalerate dehydrogenase E1 component subunit alpha: pdhA; 2-oxoisovalerate dehydrogenase E1 component subunit beta: NKI27_01655; dihydrolipoyl dehydrogenase: NKI27_02795, lpdA; 2-oxoisovalerate dehydrogenase E2 component (dihydrolipoyl transacylase): NKI27_01650.
- L-Alanine <=> Pyruvate. L-Alanine + Glyoxylate <=> Pyruvate + Glycine (R00369, EC 2.6.1.-). Catalysed by 2-aminoadipate transaminase: NKI27_14545.
- 2-(2'-Methylthio)ethylmalic acid <=> 3-(2'-Methylthio)ethylmalic acid (R08620, EC 4.2.1.170). Catalysed by 3-isopropylmalate/(R)-2-methylmalate dehydratase large subunit: leuC.
- 2-(3'-Methylthio)propylmalic acid <=> 3-(3'-Methylthio)propylmalic acid (R08624, EC 4.2.1.170). Catalysed by 3-isopropylmalate/(R)-2-methylmalate dehydratase large subunit: leuC.
- 2-(4'-Methylthio)butylmalic acid <=> 3-(4'-Methylthio)butylmalic acid (R08628, EC 4.2.1.170). Catalysed by 3-isopropylmalate/(R)-2-methylmalate dehydratase large subunit: leuC.
- 2-(5'-Methylthio)pentylmalic acid <=> 3-(5'-Methylthio)pentylmalic acid (R08634, EC 4.2.1.170). Catalysed by 3-isopropylmalate/(R)-2-methylmalate dehydratase large subunit: leuC.
- 2-(6'-Methylthio)hexylmalic acid <=> 3-(6'-Methylthio)hexylmalic acid (R08641, EC 4.2.1.170). Catalysed by 3-isopropylmalate/(R)-2-methylmalate dehydratase large subunit: leuC.
- 2-(7'-Methylthio)heptylmalic acid <=> 3-(7'-Methylthio)heptylmalic acid (R08645, EC 4.2.1.170). Catalysed by 3-isopropylmalate/(R)-2-methylmalate dehydratase large subunit: leuC.

Name of this pathway: 2-Oxocarboxylic acid metabolism - Alkalimarinus alittae
KEGG pathway alkm01210
Class: Pathway map

## Modules complete in this genome
- Ornithine biosynthesis, glutamate => ornithine (M00028)
- Ectoine biosynthesis, aspartate => ectoine (M00033)
- Citrate cycle, first carbon oxidation, oxaloacetate => 2-oxoglutarate (M00010)
- Citrate cycle, second carbon oxidation, 2-oxoglutarate => oxaloacetate (M00011)
- Leucine biosynthesis, 2-oxoisovalerate => 2-oxoisocaproate (M00432)
- Pyruvate oxidation, pyruvate => acetyl-CoA (M00307)
